A KEGG organism pathway
Organism: Bartonella sp. WD16.2 (Prokaryotes > Bacteria > Alphaproteobacteria > Bartonella)
Derived from the reference map by orthology, which does not show that the pathway is active here.

Reactions
[Dihydrolipoyllysine-residue succinyltransferase] S-glutaryldihydrolipoyllysine => Glutaryl-CoA. Glutaryl-CoA + Enzyme N6-(dihydrolipoyl)lysine <=> CoA + [Dihydrolipoyllysine-residue succinyltransferase] S-glutaryldihydrolipoyllysine (R02571, EC 2.3.1.61). Catalysed by 2-oxoglutarate dehydrogenase E2 component (dihydrolipoamide succinyltransferase): BWD162_014560.
Enzyme N6-(dihydrolipoyl)lysine => Enzyme N6-(lipoyl)lysine. Enzyme N6-(dihydrolipoyl)lysine + NAD+ <=> Enzyme N6-(lipoyl)lysine + NADH + H+ (R07618, EC 1.8.1.4). Catalysed by dihydrolipoyl dehydrogenase: BWD162_014550, BWD162_003870.
4-Trimethylammoniobutanal => 4-Trimethylammoniobutanoate. 4-Trimethylammoniobutanal + NAD+ + H2O <=> 4-Trimethylammoniobutanoate + NADH + H+ (R03283, EC 1.2.1.3). Catalysed by aldehyde dehydrogenase (NAD+): BWD162_001250.

The pathway described above: Lysine degradation - Bartonella sp. WD16.2
KEGG pathway barw00310
Class: Metabolism > Amino acid metabolism
